One subsystem of YT_bin_42_pep (JianfengLiu1/Biohydrogen_GEMs_iMeta), a genome-scale metabolic model of an organism or community that the file does not name: 4 reactions and 2 genes.
The model file names no subsystems; reactions are grouped by the subsystem or pathway that their identifiers have in BiGG, VMH, KEGG or MetaCyc, so a group may be only a fragment of its pathway.

1. Valine dehydrogenase
   H2O + L-Isoleucine + NAD+ ⇌ (S)-3-Methyl-2-oxopentanoate + H+ + NADH + Ammonium  (cytosol)

2. Isovaleryl CoA synthetase
   3-Methylbutanoic acid + ATP + CoA → AMP + Isovaleryl-CoA + Diphosphate  (cytosol)

3. MB2CFO
   FAD + 2-methylbutanoyl-CoA → Trans-2-Methylbut-2-enoyl-CoA + FADH2 + 4 H+  (cytosol)
   Genes: YT_bin_42_GM000901

4. Valine-pyruvate aminotransferase, EC 2.6.1.66
   3-Methyl-2-oxobutanoate + L-Alanine ⇌ Pyruvate + L-Valine  (cytosol)
   Genes: YT_bin_42_GM001005

Genes: YT_bin_42_GM000901, YT_bin_42_GM001005

Subsystem: Valine, leucine, and isoleucine metabolism